One subsystem of VcorneaeATCC50505 (maureencarey/paradigm), a genome-scale metabolic model of an organism or community that the file does not name: 3 reactions and 2 genes.
The model file names no subsystems; reactions are grouped by the subsystem or pathway that their identifiers have in BiGG, VMH, KEGG or MetaCyc, so a group may be only a fragment of its pathway.

reaction | equation | compartment | EC | gene rule | PMID
Dolichyl phosphate mannose  protein mannosyltransferase  endoplasmic reticular | Dolichyl phosphate D mannose -> Dolichol phosphate C15H27O4P + H+ + Mannan | cytoplasm | - | (VICG_02068-t26_1-p1 and VICG_02068-t26_1-p1) or VICG_02068-t26_1-p1 | -
Glycolipid 1 2 alpha D mannosyltransferase  Golgi apparatus | GDP-D-mannose [cytoplasm] + alpha D mannosyl 2 beta D mannosyl diacetylchitobiosyldiphosphodolichol [golgi apparatus] -> GDP [cytoplasm] + H+ [cytoplasm] + alpha D mannosyl 3 beta D mannosyl diacetylchitodiphosphodolichol [golgi apparatus] | several | 2.4.1.131 | VICG_01736-t26_1-p1 | -
Glycolipid 1 2 alpha D mannosyltransferase  Golgi apparatus | GDP-D-mannose [cytoplasm] + alpha D mannosyl 3 beta D mannosyl diacetylchitodiphosphodolichol [golgi apparatus] -> GDP [cytoplasm] + H+ [cytoplasm] + alpha D Mannosyl 4 beta D mannosyl diacetylchitobiosyldiphosphodolichol [golgi apparatus] | several | 2.4.1.131 | VICG_01736-t26_1-p1 | -

Subsystem: Glycoprotein Metabolism